A KEGG organism pathway
Organism: Candidatus Planktophila versatilis (Prokaryotes > Bacteria > Actinomycetota > Planktophila)
Projected from a reference pathway through KEGG orthologs, so not all of it need apply to this organism.

Reaction sequence 1:
1. Pyruvate => (S)-2-Acetolactate. (S)-2-Acetolactate + CO2 <=> 2 Pyruvate (R00226, EC 2.2.1.6). Catalysed by acetolactate synthase I/II/III large subunit: A1sIA79_04435; acetolactate synthase I/III small subunit: A1sIA79_04430.
2. (S)-2-Acetolactate <=> 3-Hydroxy-3-methyl-2-oxobutanoic acid (R05071, EC 1.1.1.86). Catalysed by ketol-acid reductoisomerase: A1sIA79_04425.
3. 3-Hydroxy-3-methyl-2-oxobutanoic acid => (R)-2,3-Dihydroxy-3-methylbutanoate. (R)-2,3-Dihydroxy-3-methylbutanoate + NADP+ <=> 3-Hydroxy-3-methyl-2-oxobutanoic acid + NADPH + H+ (R04440, EC 1.1.1.86). Catalysed by ketol-acid reductoisomerase: A1sIA79_04425.
  Alternative to steps 2-3: (S)-2-Acetolactate => (R)-2,3-Dihydroxy-3-methylbutanoate. (R)-2,3-Dihydroxy-3-methylbutanoate + NADP+ <=> (S)-2-Acetolactate + NADPH + H+ (R04439, EC 1.1.1.86). Catalysed by ketol-acid reductoisomerase: A1sIA79_04425.
4. (R)-2,3-Dihydroxy-3-methylbutanoate => 3-Methyl-2-oxobutanoic acid. (R)-2,3-Dihydroxy-3-methylbutanoate <=> 3-Methyl-2-oxobutanoic acid + H2O (R04441, EC 4.2.1.9). Catalysed by dihydroxy-acid dehydratase: A1sIA79_04440.
5. 3-Methyl-2-oxobutanoic acid <=> L-Valine. L-Valine + 2-Oxoglutarate <=> 3-Methyl-2-oxobutanoic acid + L-Glutamate (R01214, EC 2.6.1.42). Catalysed by branched-chain amino acid aminotransferase: A1sIA79_04410.
6. New starting compound: 2-Oxobutanoate => (S)-2-Aceto-2-hydroxybutanoate. Pyruvate + 2-Oxobutanoate <=> (S)-2-Aceto-2-hydroxybutanoate + CO2 (R08648, EC 2.2.1.6). Catalysed by acetolactate synthase I/II/III large subunit: A1sIA79_04435; acetolactate synthase I/III small subunit: A1sIA79_04430.
7. (S)-2-Aceto-2-hydroxybutanoate <=> (R)-3-Hydroxy-3-methyl-2-oxopentanoate (R05069, EC 1.1.1.86). Catalysed by ketol-acid reductoisomerase: A1sIA79_04425.
8. (R)-3-Hydroxy-3-methyl-2-oxopentanoate => (R)-2,3-Dihydroxy-3-methylpentanoate. (R)-2,3-Dihydroxy-3-methylpentanoate + NADP+ <=> (R)-3-Hydroxy-3-methyl-2-oxopentanoate + NADPH + H+ (R05068, EC 1.1.1.86). Catalysed by ketol-acid reductoisomerase: A1sIA79_04425.
9. (R)-2,3-Dihydroxy-3-methylpentanoate => (S)-3-Methyl-2-oxopentanoic acid. (R)-2,3-Dihydroxy-3-methylpentanoate <=> (S)-3-Methyl-2-oxopentanoic acid + H2O (R05070, EC 4.2.1.9). Catalysed by dihydroxy-acid dehydratase: A1sIA79_04440.
10. (S)-3-Methyl-2-oxopentanoic acid <=> L-Isoleucine. L-Isoleucine + 2-Oxoglutarate <=> (S)-3-Methyl-2-oxopentanoic acid + L-Glutamate (R02199, EC 2.6.1.42). Catalysed by branched-chain amino acid aminotransferase: A1sIA79_04410.

Reaction sequence 2:
1. 5-Phospho-alpha-D-ribose 1-diphosphate => 1-(5-Phospho-D-ribosyl)-ATP. 1-(5-Phospho-D-ribosyl)-ATP + Diphosphate <=> ATP + 5-Phospho-alpha-D-ribose 1-diphosphate (R01071, EC 2.4.2.17). Catalysed by ATP phosphoribosyltransferase: A1sIA79_03310.
2. 1-(5-Phospho-D-ribosyl)-ATP => Phosphoribosyl-AMP. 1-(5-Phospho-D-ribosyl)-ATP + H2O <=> Phosphoribosyl-AMP + Diphosphate (R04035, EC 3.6.1.31). Catalysed by phosphoribosyl-ATP pyrophosphohydrolase: A1sIA79_03315.
3. Phosphoribosyl-AMP => 5-(5-Phospho-D-ribosylaminoformimino)-1-(5-phosphoribosyl)-imidazole-4-carboxamide. Phosphoribosyl-AMP + H2O <=> 5-(5-Phospho-D-ribosylaminoformimino)-1-(5-phosphoribosyl)-imidazole-4-carboxamide (R04037, EC 3.5.4.19). Catalysed by phosphoribosyl-AMP cyclohydrolase: A1sIA79_02730.
4. 5-(5-Phospho-D-ribosylaminoformimino)-1-(5-phosphoribosyl)-imidazole-4-carboxamide <=> N-(5'-Phospho-D-1'-ribulosylformimino)-5-amino-1-(5''-phospho-D-ribosyl)-4-imidazolecarboxamide (R04640, EC 5.3.1.16). Catalysed by phosphoribosyl isomerase A: A1sIA79_02720.
5. N-(5'-Phospho-D-1'-ribulosylformimino)-5-amino-1-(5''-phospho-D-ribosyl)-4-imidazolecarboxamide => D-erythro-1-(Imidazol-4-yl)glycerol 3-phosphate. N-(5'-Phospho-D-1'-ribulosylformimino)-5-amino-1-(5''-phospho-D-ribosyl)-4-imidazolecarboxamide + L-Glutamine <=> D-erythro-1-(Imidazol-4-yl)glycerol 3-phosphate + 1-(5'-Phosphoribosyl)-5-amino-4-imidazolecarboxamide + L-Glutamate (R04558, EC 4.3.2.10). Catalysed by imidazole glycerol-phosphate synthase subunit HisF: A1sIA79_02725; imidazole glycerol-phosphate synthase subunit HisH: A1sIA79_02715.
6. D-erythro-1-(Imidazol-4-yl)glycerol 3-phosphate => 3-(Imidazol-4-yl)-2-oxopropyl phosphate. D-erythro-1-(Imidazol-4-yl)glycerol 3-phosphate <=> 3-(Imidazol-4-yl)-2-oxopropyl phosphate + H2O (R03457, EC 4.2.1.19). Catalysed by imidazoleglycerol-phosphate dehydratase: A1sIA79_02710.
7. 3-(Imidazol-4-yl)-2-oxopropyl phosphate => L-Histidinol phosphate. L-Histidinol phosphate + 2-Oxoglutarate <=> 3-(Imidazol-4-yl)-2-oxopropyl phosphate + L-Glutamate (R03243, EC 2.6.1.9). Catalysed by histidinol-phosphate aminotransferase: A1sIA79_02705.
8. L-Histidinol phosphate => L-Histidinol. L-Histidinol phosphate + H2O <=> L-Histidinol + Orthophosphate (R03013, EC 3.1.3.15). Catalysed by histidinol-phosphatase: A1sIA79_00875.
9. L-Histidinol => L-Histidinal. L-Histidinol + NAD+ <=> L-Histidinal + NADH + H+ (R03012, EC 1.1.1.23). Catalysed by histidinol dehydrogenase: A1sIA79_02700.
10. L-Histidinal => L-Histidine. L-Histidinal + H2O + NAD+ <=> L-Histidine + NADH + H+ (R01163, EC 1.1.1.23). Catalysed by histidinol dehydrogenase: A1sIA79_02700.

Reaction sequence 3:
1. Glycerone phosphate <=> D-Glyceraldehyde 3-phosphate. D-Glyceraldehyde 3-phosphate <=> Glycerone phosphate (R01015, EC 5.3.1.1). Catalysed by triosephosphate isomerase (TIM): A1sIA79_02885.
2. D-Glyceraldehyde 3-phosphate <=> 3-Phospho-D-glyceroyl phosphate. D-Glyceraldehyde 3-phosphate + Orthophosphate + NAD+ <=> 3-Phospho-D-glyceroyl phosphate + NADH + H+ (R01061, EC 1.2.1.12). Catalysed by glyceraldehyde 3-phosphate dehydrogenase (phosphorylating): A1sIA79_02875.
3. 3-Phospho-D-glyceroyl phosphate <=> 3-Phospho-D-glycerate. ATP + 3-Phospho-D-glycerate <=> ADP + 3-Phospho-D-glyceroyl phosphate (R01512, EC 2.7.2.3). Catalysed by phosphoglycerate kinase: A1sIA79_02880.
4. 3-Phospho-D-glycerate <=> 2-Phospho-D-glycerate. 2-Phospho-D-glycerate <=> 3-Phospho-D-glycerate (R01518, EC 5.4.2.11). Catalysed by 2,3-bisphosphoglycerate-dependent phosphoglycerate mutase: A1sIA79_00325.
5. 2-Phospho-D-glycerate <=> Phosphoenolpyruvate. 2-Phospho-D-glycerate <=> Phosphoenolpyruvate + H2O (R00658, EC 4.2.1.11). Catalysed by enolase 1/2/3: A1sIA79_00605, A1sIA79_05315.
6. Phosphoenolpyruvate => Pyruvate. ATP + Pyruvate <=> ADP + Phosphoenolpyruvate (R00200, EC 2.7.1.40). Catalysed by pyruvate kinase: A1sIA79_02785.

Reaction sequence 4:
1. L-Aspartate => 4-Phospho-L-aspartate. ATP + L-Aspartate <=> ADP + 4-Phospho-L-aspartate (R00480, EC 2.7.2.4). Catalysed by aspartate kinase: A1sIA79_06295.
2. 4-Phospho-L-aspartate => L-Aspartate 4-semialdehyde. L-Aspartate 4-semialdehyde + Orthophosphate + NADP+ <=> 4-Phospho-L-aspartate + NADPH + H+ (R02291, EC 1.2.1.11). Catalysed by aspartate-semialdehyde dehydrogenase: A1sIA79_06290.
3. L-Aspartate 4-semialdehyde => L-Homoserine. L-Homoserine + NAD+ <=> L-Aspartate 4-semialdehyde + NADH + H+ (R01773, EC 1.1.1.3). Catalysed by homoserine dehydrogenase: A1sIA79_01120. Alternatively: L-Homoserine + NADP+ <=> L-Aspartate 4-semialdehyde + NADPH + H+ (R01775, EC 1.1.1.3). Catalysed by homoserine dehydrogenase: A1sIA79_01120.
4. L-Homoserine => O-Phospho-L-homoserine. ATP + L-Homoserine <=> ADP + O-Phospho-L-homoserine (R01771, EC 2.7.1.39). Catalysed by homoserine kinase: A1sIA79_01130.
5. O-Phospho-L-homoserine => L-Threonine. O-Phospho-L-homoserine + H2O <=> L-Threonine + Orthophosphate (R01466, EC 4.2.3.1). Catalysed by threonine synthase: A1sIA79_01125.

Reaction sequence 5:
1. 3-Phospho-D-glycerate <=> 3-Phosphonooxypyruvate. 3-Phospho-D-glycerate + NAD+ <=> 3-Phosphonooxypyruvate + NADH + H+ (R01513, EC 1.1.1.95). Catalysed by D-3-phosphoglycerate dehydrogenase / 2-oxoglutarate reductase: A1sIA79_04420.
2. 3-Phosphonooxypyruvate <=> O-Phospho-L-serine. O-Phospho-L-serine + 2-Oxoglutarate <=> 3-Phosphonooxypyruvate + L-Glutamate (R04173, EC 2.6.1.52). Catalysed by phosphoserine aminotransferase: A1sIA79_00415.
3. O-Phospho-L-serine => L-Serine. O-Phospho-L-serine + H2O <=> L-Serine + Orthophosphate (R00582, EC 3.1.3.3). Catalysed by phosphoserine phosphatase: A1sIA79_03305.

Reaction sequence 6:
1. Oxaloacetate + Acetyl-CoA => Citrate. Citrate + CoA <=> Acetyl-CoA + H2O + Oxaloacetate (R00351, EC 2.3.3.1). Catalysed by citrate synthase: A1sIA79_00425.
2. Citrate => Isocitrate. Citrate <=> cis-Aconitate + H2O (R01325, EC 4.2.1.3). Catalysed by aconitate hydratase: A1sIA79_03970. Then: Isocitrate <=> cis-Aconitate + H2O (R01900, EC 4.2.1.3). Catalysed by aconitate hydratase: A1sIA79_03970. Alternatively: Citrate <=> Isocitrate (R01324, EC 4.2.1.3). Catalysed by aconitate hydratase: A1sIA79_03970.
3. Isocitrate => 2-Oxoglutarate. Isocitrate + NADP+ <=> Oxalosuccinate + NADPH + H+ (R01899, EC 1.1.1.42). Catalysed by isocitrate dehydrogenase: A1sIA79_05165. Then: Oxalosuccinate <=> 2-Oxoglutarate + CO2 (R00268, EC 1.1.1.42). Catalysed by isocitrate dehydrogenase: A1sIA79_05165. Alternatively: Isocitrate + NADP+ <=> 2-Oxoglutarate + CO2 + NADPH + H+ (R00267, EC 1.1.1.42). Catalysed by isocitrate dehydrogenase: A1sIA79_05165.

Reaction sequence 7:
1. L-Glutamate => L-Glutamyl 5-phosphate. ATP + L-Glutamate <=> ADP + L-Glutamyl 5-phosphate (R00239, EC 2.7.2.11). Catalysed by glutamate 5-kinase: A1sIA79_04470.
2. L-Glutamyl 5-phosphate => L-Glutamate 5-semialdehyde. L-Glutamate 5-semialdehyde + Orthophosphate + NADP+ <=> L-Glutamyl 5-phosphate + NADPH + H+ (R03313, EC 1.2.1.41). Catalysed by glutamate-5-semialdehyde dehydrogenase: A1sIA79_04465.
3. L-Glutamate 5-semialdehyde => (S)-1-Pyrroline-5-carboxylate. L-Glutamate 5-semialdehyde <=> (S)-1-Pyrroline-5-carboxylate + H2O (R03314). Non-enzymatic.
4. (S)-1-Pyrroline-5-carboxylate => L-Proline. L-Proline + NADP+ <=> (S)-1-Pyrroline-5-carboxylate + NADPH + H+ (R01251, EC 1.5.1.2). Catalysed by pyrroline-5-carboxylate reductase: A1sIA79_05960.

Reaction sequence 8:
1. Carbamoyl phosphate + L-Ornithine => L-Citrulline. Carbamoyl phosphate + L-Ornithine <=> Orthophosphate + L-Citrulline (R01398, EC 2.1.3.3). Catalysed by ornithine carbamoyltransferase: A1sIA79_00980.
2. L-Citrulline + L-Aspartate => N-(L-Arginino)succinate. ATP + L-Citrulline + L-Aspartate <=> AMP + Diphosphate + N-(L-Arginino)succinate (R01954, EC 6.3.4.5). Catalysed by argininosuccinate synthase: A1sIA79_04760.
3. N-(L-Arginino)succinate => L-Arginine + Fumarate. N-(L-Arginino)succinate <=> Fumarate + L-Arginine (R01086, EC 4.3.2.1). Catalysed by argininosuccinate lyase: A1sIA79_03030.

Reaction sequence 9 (genes listed for only part of it):
1. L-Aspartate => 4-Phospho-L-aspartate. Reaction R00480 (A1sIA79_06295), as in step 1 of reaction sequence 4.
2. 4-Phospho-L-aspartate => L-Aspartate 4-semialdehyde. Reaction R02291 (A1sIA79_06290), as in step 2 of reaction sequence 4.
3. L-Aspartate 4-semialdehyde => (2S,4S)-4-Hydroxy-2,3,4,5-tetrahydrodipicolinate. L-Aspartate 4-semialdehyde + Pyruvate <=> (2S,4S)-4-Hydroxy-2,3,4,5-tetrahydrodipicolinate + H2O (R10147, EC 4.3.3.7). Catalysed by 4-hydroxy-tetrahydrodipicolinate synthase: A1sIA79_04230.
4. (2S,4S)-4-Hydroxy-2,3,4,5-tetrahydrodipicolinate => 2,3,4,5-Tetrahydrodipicolinate. 2,3,4,5-Tetrahydrodipicolinate + NAD+ + H2O <=> (2S,4S)-4-Hydroxy-2,3,4,5-tetrahydrodipicolinate + NADH + H+ (R04198, EC 1.17.1.8). Catalysed by 4-hydroxy-tetrahydrodipicolinate reductase: A1sIA79_04255. Alternatively: 2,3,4,5-Tetrahydrodipicolinate + NADP+ + H2O <=> (2S,4S)-4-Hydroxy-2,3,4,5-tetrahydrodipicolinate + NADPH + H+ (R04199, EC 1.17.1.8). Catalysed by 4-hydroxy-tetrahydrodipicolinate reductase: A1sIA79_04255.
5. 2,3,4,5-Tetrahydrodipicolinate => N-Succinyl-2-L-amino-6-oxoheptanedioate. Succinyl-CoA + 2,3,4,5-Tetrahydrodipicolinate + H2O <=> CoA + N-Succinyl-2-L-amino-6-oxoheptanedioate (R04365, EC 2.3.1.117). Catalysed by 2,3,4,5-tetrahydropyridine-2,6-dicarboxylate N-succinyltransferase: A1sIA79_05010.
6. N-Succinyl-2-L-amino-6-oxoheptanedioate => N-Succinyl-LL-2,6-diaminoheptanedioate. N-Succinyl-LL-2,6-diaminoheptanedioate + 2-Oxoglutarate <=> N-Succinyl-2-L-amino-6-oxoheptanedioate + L-Glutamate (R04475, EC 2.6.1.17). Catalysed by acetylornithine/N-succinyldiaminopimelate aminotransferase: A1sIA79_03020.
7. N-Succinyl-LL-2,6-diaminoheptanedioate => LL-2,6-Diaminoheptanedioate. Reaction R02734. No gene is listed for this step.
8. LL-2,6-Diaminoheptanedioate <=> meso-2,6-Diaminoheptanedioate (R02735, EC 5.1.1.7). Catalysed by diaminopimelate epimerase: A1sIA79_04020.
9. meso-2,6-Diaminoheptanedioate => L-Lysine. meso-2,6-Diaminoheptanedioate <=> L-Lysine + CO2 (R00451, EC 4.1.1.20). Catalysed by diaminopimelate decarboxylase: A1sIA79_01115.

Reaction sequence 10 (genes listed for only part of it):
1. L-Aspartate => 4-Phospho-L-aspartate. Reaction R00480 (A1sIA79_06295), as in step 1 of reaction sequence 4.
2. 4-Phospho-L-aspartate => L-Aspartate 4-semialdehyde. Reaction R02291 (A1sIA79_06290), as in step 2 of reaction sequence 4.
3. L-Aspartate 4-semialdehyde => L-Homoserine. Reaction R01773 (A1sIA79_01120), as in step 3 of reaction sequence 4. Alternatively: Reaction R01775 (A1sIA79_01120), as in step 3 of reaction sequence 4.
4. L-Homoserine => O-Succinyl-L-homoserine. Succinyl-CoA + L-Homoserine <=> CoA + O-Succinyl-L-homoserine (R01777, EC 2.3.1.46). Catalysed by homoserine O-acetyltransferase/O-succinyltransferase: A1sIA79_02345.
5. O-Succinyl-L-homoserine => L-Cystathionine. O-Succinyl-L-homoserine + L-Cysteine <=> L-Cystathionine + Succinate (R03260, EC 2.5.1.48). Catalysed by cystathionine gamma-synthase: A1sIA79_04795.
6. From the product of step 3: L-Homoserine => O-Phospho-L-homoserine. Reaction R01771 (A1sIA79_01130), as in step 4 of reaction sequence 4.
7. O-Phospho-L-homoserine => L-Cystathionine. Reaction R13363. No gene is listed for this step.
8. L-Cystathionine => L-Homocysteine. Reaction R01286. No gene is listed for this step.
9. L-Homocysteine => L-Methionine. 5-Methyltetrahydrofolate + L-Homocysteine <=> Tetrahydrofolate + L-Methionine (R00946, EC 2.1.1.13). Catalysed by 5-methyltetrahydrofolate--homocysteine methyltransferase: A1sIA79_03225.

Reaction sequence 11 (genes listed for only part of it):
1. Phosphoenolpyruvate + D-Erythrose 4-phosphate => 2-Dehydro-3-deoxy-D-arabino-heptonate 7-phosphate. Phosphoenolpyruvate + D-Erythrose 4-phosphate + H2O <=> 2-Dehydro-3-deoxy-D-arabino-heptonate 7-phosphate + Orthophosphate (R01826, EC 2.5.1.54). Catalysed by 3-deoxy-7-phosphoheptulonate synthase: A1sIA79_02445.
2. 2-Dehydro-3-deoxy-D-arabino-heptonate 7-phosphate => 3-Dehydroquinate. 2-Dehydro-3-deoxy-D-arabino-heptonate 7-phosphate <=> 3-Dehydroquinate + Orthophosphate (R03083, EC 4.2.3.4). Catalysed by 3-dehydroquinate synthase: A1sIA79_03425.
3. 3-Dehydroquinate => 3-Dehydroshikimate. 3-Dehydroquinate <=> 3-Dehydroshikimate + H2O (R03084, EC 4.2.1.10). Catalysed by 3-dehydroquinate dehydratase II: A1sIA79_03420.
4. 3-Dehydroshikimate => Shikimate. Reaction R02413. No gene is listed for this step.
5. Shikimate => Shikimate 3-phosphate. ATP + Shikimate <=> ADP + Shikimate 3-phosphate (R02412, EC 2.7.1.71). Catalysed by shikimate kinase: A1sIA79_03430.
6. Shikimate 3-phosphate => 5-O-(1-Carboxyvinyl)-3-phosphoshikimate. Phosphoenolpyruvate + Shikimate 3-phosphate <=> Orthophosphate + 5-O-(1-Carboxyvinyl)-3-phosphoshikimate (R03460, EC 2.5.1.19). Catalysed by 3-phosphoshikimate 1-carboxyvinyltransferase: A1sIA79_00885.
7. 5-O-(1-Carboxyvinyl)-3-phosphoshikimate => Chorismate. 5-O-(1-Carboxyvinyl)-3-phosphoshikimate <=> Chorismate + Orthophosphate (R01714, EC 4.2.3.5). Catalysed by chorismate synthase: A1sIA79_03435.

Reaction sequence 12:
1. Chorismate => Anthranilate. Chorismate + Ammonia <=> Anthranilate + Pyruvate + H2O (R00985, EC 4.1.3.27). Catalysed by anthranilate synthase component I: A1sIA79_02735. Alternatively: Chorismate + L-Glutamine <=> Anthranilate + Pyruvate + L-Glutamate (R00986, EC 4.1.3.27). Catalysed by anthranilate synthase component I: A1sIA79_02735.
2. Anthranilate => N-(5-Phospho-D-ribosyl)anthranilate. N-(5-Phospho-D-ribosyl)anthranilate + Diphosphate <=> Anthranilate + 5-Phospho-alpha-D-ribose 1-diphosphate (R01073, EC 2.4.2.18). Catalysed by anthranilate phosphoribosyltransferase: A1sIA79_03670.
3. N-(5-Phospho-D-ribosyl)anthranilate <=> 1-(2-Carboxyphenylamino)-1-deoxy-D-ribulose 5-phosphate (R03509, EC 5.3.1.24). Catalysed by phosphoribosyl isomerase A: A1sIA79_02720.
4. 1-(2-Carboxyphenylamino)-1-deoxy-D-ribulose 5-phosphate => Indoleglycerol phosphate. 1-(2-Carboxyphenylamino)-1-deoxy-D-ribulose 5-phosphate <=> Indoleglycerol phosphate + CO2 + H2O (R03508, EC 4.1.1.48). Catalysed by indole-3-glycerol phosphate synthase: A1sIA79_02740.
5. Indoleglycerol phosphate => L-Tryptophan. L-Serine + Indoleglycerol phosphate <=> L-Tryptophan + D-Glyceraldehyde 3-phosphate + H2O (R02722, EC 4.2.1.20). Catalysed by tryptophan synthase alpha chain: A1sIA79_02750; tryptophan synthase beta chain: A1sIA79_02745.

Reaction sequence 13 (genes listed for only part of it):
1. L-Glutamate => N-Acetyl-L-glutamate. Acetyl-CoA + L-Glutamate <=> CoA + N-Acetyl-L-glutamate (R00259, EC 2.3.1.1). Catalysed by amino-acid N-acetyltransferase: A1sIA79_05985.
2. N-Acetyl-L-glutamate => N-Acetyl-L-glutamate 5-phosphate. ATP + N-Acetyl-L-glutamate <=> ADP + N-Acetyl-L-glutamate 5-phosphate (R02649, EC 2.7.2.8). Catalysed by acetylglutamate kinase: A1sIA79_03015.
3. N-Acetyl-L-glutamate 5-phosphate => N-Acetyl-L-glutamate 5-semialdehyde. N-Acetyl-L-glutamate 5-semialdehyde + Orthophosphate + NADP+ <=> N-Acetyl-L-glutamate 5-phosphate + NADPH + H+ (R03443, EC 1.2.1.38). Catalysed by N-acetyl-gamma-glutamyl-phosphate reductase: A1sIA79_03010.
4. N-Acetyl-L-glutamate 5-semialdehyde => N-Acetylornithine. N-Acetylornithine + 2-Oxoglutarate <=> N-Acetyl-L-glutamate 5-semialdehyde + L-Glutamate (R02283, EC 2.6.1.11). Catalysed by acetylornithine/N-succinyldiaminopimelate aminotransferase: A1sIA79_03020.
5. N-Acetylornithine + Carbamoyl phosphate => N-Acetyl-L-citrulline. Reaction R07245. No gene is listed for this step.
6. N-Acetyl-L-citrulline => L-Citrulline. Reaction R09107. No gene is listed for this step.
7. L-Citrulline + L-Aspartate => N-(L-Arginino)succinate. Reaction R01954 (A1sIA79_04760), as in step 2 of reaction sequence 8.
8. N-(L-Arginino)succinate => L-Arginine + Fumarate. Reaction R01086 (A1sIA79_03030), as in step 3 of reaction sequence 8.

Reaction sequence 14 (genes listed for only part of it):
1. D-Fructose 6-phosphate + D-Glyceraldehyde 3-phosphate <=> D-Erythrose 4-phosphate + D-Xylulose 5-phosphate (R01067, EC 2.2.1.1). Catalysed by transketolase: A1sIA79_02905.
2. D-Erythrose 4-phosphate + D-Fructose 6-phosphate <=> Sedoheptulose 7-phosphate + D-Glyceraldehyde 3-phosphate. Reaction R08575. No gene is listed for this step.
3. Sedoheptulose 7-phosphate + D-Glyceraldehyde 3-phosphate <=> D-Ribose 5-phosphate + D-Xylulose 5-phosphate (R01641, EC 2.2.1.1). Catalysed by transketolase: A1sIA79_02905.
4. D-Xylulose 5-phosphate <=> D-Ribulose 5-phosphate. D-Ribulose 5-phosphate <=> D-Xylulose 5-phosphate (R01529, EC 5.1.3.1). Catalysed by ribulose-phosphate 3-epimerase: A1sIA79_03320.
5. D-Ribulose 5-phosphate <=> D-Ribose 5-phosphate. D-Ribose 5-phosphate <=> D-Ribulose 5-phosphate (R01056, EC 5.3.1.6). Catalysed by ribose 5-phosphate isomerase B: A1sIA79_04585.

Reaction sequence 15:
1. Chorismate <=> Prephenate (R01715, EC 5.4.99.5). Catalysed by chorismate mutase: A1sIA79_03120.
2. Prephenate => Phenylpyruvate. Prephenate <=> Phenylpyruvate + H2O + CO2 (R01373, EC 4.2.1.51). Catalysed by prephenate dehydratase: A1sIA79_06640.
3. Phenylpyruvate => L-Phenylalanine. L-Phenylalanine + 2-Oxoglutarate <=> Phenylpyruvate + L-Glutamate (R00694, EC 2.6.1.1, 2.6.1.9). Catalysed by aspartate aminotransferase: A1sIA79_05680; histidinol-phosphate aminotransferase: A1sIA79_02705.

Reaction sequence 16:
1. Chorismate => Prephenate. Reaction R01715 (A1sIA79_03120), as in step 1 of reaction sequence 15.
2. Prephenate => 3-(4-Hydroxyphenyl)pyruvate. Prephenate + NAD+ <=> 3-(4-Hydroxyphenyl)pyruvate + CO2 + NADH + H+ (R01728, EC 1.3.1.12). Catalysed by prephenate dehydrogenase: A1sIA79_03125.
3. 3-(4-Hydroxyphenyl)pyruvate => L-Tyrosine. L-Tyrosine + 2-Oxoglutarate <=> 3-(4-Hydroxyphenyl)pyruvate + L-Glutamate (R00734, EC 2.6.1.1, 2.6.1.9). Catalysed by aspartate aminotransferase: A1sIA79_05680; histidinol-phosphate aminotransferase: A1sIA79_02705.

Reaction sequence 17 (genes listed for only part of it):
1. Pyruvate => (R)-2-Methylmalate. Reaction R07399. No gene is listed for this step.
2. (R)-2-Methylmalate => 2-Methylmaleate. (R)-2-Methylmalate <=> 2-Methylmaleate + H2O (R03896, EC 4.2.1.35). Catalysed by 3-isopropylmalate/(R)-2-methylmalate dehydratase large subunit: A1sIA79_04160; 3-isopropylmalate/(R)-2-methylmalate dehydratase small subunit: A1sIA79_04155.
3. 2-Methylmaleate => D-erythro-3-Methylmalate. 2-Methylmaleate + H2O <=> D-erythro-3-Methylmalate (R03898, EC 4.2.1.35). Catalysed by 3-isopropylmalate/(R)-2-methylmalate dehydratase large subunit: A1sIA79_04160; 3-isopropylmalate/(R)-2-methylmalate dehydratase small subunit: A1sIA79_04155.
4. D-erythro-3-Methylmalate => 2-Oxobutanoate. 2-Oxobutanoate + CO2 + NADH + H+ <=> D-erythro-3-Methylmalate + NAD+ (R00994, EC 1.1.1.85). Catalysed by 3-isopropylmalate dehydrogenase: A1sIA79_04415.

Reaction sequence 18 (genes listed for only part of it):
1. D-Ribulose 5-phosphate + Formaldehyde <=> D-arabino-Hex-3-ulose 6-phosphate. Reaction R05338. No gene is listed for this step.
2. D-arabino-Hex-3-ulose 6-phosphate <=> D-Fructose 6-phosphate. Reaction R05339. No gene is listed for this step.
3. D-Fructose 6-phosphate <=> D-Fructose 1,6-bisphosphate. ATP + D-Fructose 6-phosphate <=> ADP + D-Fructose 1,6-bisphosphate (R00756, EC 2.7.1.11). Catalysed by ATP-dependent phosphofructokinase / diphosphate-dependent phosphofructokinase: A1sIA79_02440.
4. D-Fructose 1,6-bisphosphate <=> D-Glyceraldehyde 3-phosphate. D-Fructose 1,6-bisphosphate <=> Glycerone phosphate + D-Glyceraldehyde 3-phosphate (R01068, EC 4.1.2.13). Catalysed by fructose-bisphosphate aldolase, class II: A1sIA79_06235.

Further reactions:
  L-Methionine => S-Adenosyl-L-methionine. Orthophosphate + Diphosphate + S-Adenosyl-L-methionine <=> ATP + L-Methionine + H2O (R00177, EC 2.5.1.6). Catalysed by S-adenosylmethionine synthetase: A1sIA79_03345.
  L-Arogenate => L-Phenylalanine. L-Arogenate <=> L-Phenylalanine + H2O + CO2 (R00691, EC 4.2.1.51). Catalysed by prephenate dehydratase: A1sIA79_06640.
  D-Ribose 5-phosphate => 5-Phospho-alpha-D-ribose 1-diphosphate. ATP + D-Ribose 5-phosphate <=> AMP + 5-Phospho-alpha-D-ribose 1-diphosphate (R01049, EC 2.7.6.1). Catalysed by ribose-phosphate pyrophosphokinase: A1sIA79_00570.
  3-Methyl-2-oxobutanoic acid => alpha-Isopropylmalate. alpha-Isopropylmalate + CoA <=> Acetyl-CoA + 3-Methyl-2-oxobutanoic acid + H2O (R01213, EC 2.3.3.13). Catalysed by 2-isopropylmalate synthase: A1sIA79_01510, A1sIA79_04405.
  alpha-Isopropylmalate => (2R,3S)-3-Isopropylmalate. (2R,3S)-3-Isopropylmalate <=> alpha-Isopropylmalate (R10170, EC 4.2.1.33). Catalysed by 3-isopropylmalate/(R)-2-methylmalate dehydratase large subunit: A1sIA79_04160; 3-isopropylmalate/(R)-2-methylmalate dehydratase small subunit: A1sIA79_04155.
  (2R,3S)-3-Isopropylmalate => 4-Methyl-2-oxopentanoate. (2R,3S)-3-Isopropylmalate + NAD+ <=> 4-Methyl-2-oxopentanoate + CO2 + NADH + H+ (R10052, EC 1.1.1.85). Catalysed by 3-isopropylmalate dehydrogenase: A1sIA79_04415.
  L-Aspartate <=> Oxaloacetate. L-Aspartate + 2-Oxoglutarate <=> Oxaloacetate + L-Glutamate (R00355, EC 2.6.1.1). Catalysed by aspartate aminotransferase: A1sIA79_05680.
  L-Glutamate => L-Glutamine. ATP + L-Glutamate + Ammonia <=> ADP + Orthophosphate + L-Glutamine (R00253, EC 6.3.1.2). Catalysed by glutamine synthetase: A1sIA79_01500, A1sIA79_03835.
  L-Glutamine => L-Glutamate. 2 L-Glutamate + NADP+ <=> L-Glutamine + 2-Oxoglutarate + NADPH + H+ (R00114, EC 1.4.1.13). Catalysed by glutamate synthase (NADPH) large chain: A1sIA79_02775; glutamate synthase (NADPH) small chain: gltD (A1sIA79_02780).
  L-Threonine <=> Glycine. L-Threonine <=> Glycine + Acetaldehyde (R00751, EC 4.1.2.48). Catalysed by threonine aldolase: A1sIA79_02455.
  Glycine <=> L-Serine. 5,10-Methylenetetrahydrofolate + Glycine + H2O <=> Tetrahydrofolate + L-Serine (R00945, EC 2.1.2.1). Catalysed by glycine hydroxymethyltransferase: A1sIA79_01160, A1sIA79_04685.
  (S)-1-Pyrroline-5-carboxylate => L-Proline. L-Proline + NAD+ <=> (S)-1-Pyrroline-5-carboxylate + NADH + H+ (R01248, EC 1.5.1.2). Catalysed by pyrroline-5-carboxylate reductase: A1sIA79_05960.
  L-Histidinol => L-Histidine. L-Histidinol + 2 NAD+ + H2O <=> L-Histidine + 2 NADH + 2 H+ (R01158, EC 1.1.1.23). Catalysed by histidinol dehydrogenase: A1sIA79_02700.
  L-Leucine <=> 4-Methyl-2-oxopentanoate. L-Leucine + 2-Oxoglutarate <=> 4-Methyl-2-oxopentanoate + L-Glutamate (R01090, EC 2.6.1.42). Catalysed by branched-chain amino acid aminotransferase: A1sIA79_04410.

Name of this pathway: Biosynthesis of amino acids - Candidatus Planktophila versatilis
KEGG pathway pvs01230
Class: Pathway map

This map presents a modular architecture of the biosynthesis pathways of twenty amino acids, which may be viewed as consisting of the core part and its extensions. The core part is the KEGG module for conversion of three-carbon compounds from glyceraldehyde-3P to pyruvate, together with the pathways around serine and glycine. This KEGG module is the most conserved one in the KEGG MODULE database and is found in almost all the completely sequenced genomes. The extensions are the pathways containing the reaction modules RM001, RM033, RM032, and RM002 for biosynthesis of branched-chain amino acids (left) and basic amino acids (bottom), and the pathways for biosynthesis of histidine and aromatic amino acids (top right). It is interesting to note that the so-called essential amino acids that cannot be synthesized in human and other organisms generally appear in these extensions. Furthermore, the bottom extension of basic amino acids appears to be most divergent containing multiple pathways for lysine biosynthesis and multiple gene sets for arginine biosynthesis.

Modules complete in this genome:
  Valine/isoleucine biosynthesis, pyruvate => valine / 2-oxobutanoate => isoleucine (M00019)
  Serine biosynthesis, glycerate-3P => serine (M00020)
  Histidine biosynthesis, PRPP => histidine (M00026)
  Citrate cycle, first carbon oxidation, oxaloacetate => 2-oxoglutarate (M00010)
  Glycolysis, core module involving three-carbon compounds (M00002)
  PRPP biosynthesis, ribose-5P => PRPP (M00005)
  Proline biosynthesis, glutamate => proline (M00015)
  Threonine biosynthesis, aspartate => homoserine => threonine (M00018)
  Leucine biosynthesis, 2-oxoisovalerate => 2-oxoisocaproate (M00432)
  Arginine biosynthesis, ornithine => arginine (M00844)
